L-arginine biosynthesis I (via L-ornithine) in an organism or community that the file does not name
Subsystem of Model Exported from COBRA Toolbox (duartetorreserick/Genome-scale_metabolic_reconstruction), a genome-scale metabolic model of an organism or community that the file does not name. It holds 8 reactions and 15 genes.
The model file names no subsystems; reactions are grouped by the subsystem or pathway that their identifiers have in BiGG, VMH, KEGG or MetaCyc, so a group may be only a fragment of its pathway.

1. L-Citrulline:L-aspartate ligase (AMP-forming) (ARGSUCCINSYN-RXN), EC 6.3.4.5
   ATP + L-citrulline + L-aspartate → H+ + AMP + diphosphate + L-arginino-succinate  (cytosol)
   Genes: G_PHVUL.003G209766 [PHVUL.003G209766] or G_PHVUL.003G209832 [PHVUL.003G209832]

2. N-(L-Argininosuccinate) arginie-lyase (ARGSUCCINLYA-RXN), EC 4.3.2.1
   L-arginino-succinate → fumarate + L-arginine  (cytosol)
   Genes: G_PHVUL.009G036600 [PHVUL.009G036600] or G_PHVUL.002G296600 [PHVUL.002G296600]

3. Carbon-dioxide:L-glutamine amido-ligase (ADP-forming, (CARBPSYN-RXN), EC 6.3.5.5
   H2O + 2 ATP + hydrogencarbonate + L-glutamine → 2 H+ + 2 ADP + phosphate + L-glutamate + carbamoyl phosphate  (cytosol)
   Genes: G_PHVUL.009G147600 [PHVUL.009G147600] or G_PHVUL.005G137400 [PHVUL.005G137400]

4. N2-Acetyl-L-ornithine:2-oxoglutarate aminotransferase (ACETYLORNTRANSAM-RXN), EC 2.6.1.11
   L-glutamate + N-acetyl-L-glutamate 5-semialdehyde → 2-oxoglutarate + N-acetyl-L-ornithine  (cytosol)
   Genes: G_PHVUL.006G002000 [PHVUL.006G002000]

5. N2-Acetyl-L-ornithine amidohydrolase (ACETYLORNDEACET-RXN), EC 3.5.1.16
   H2O + N-acetyl-L-ornithine → L-ornithine + acetate  (cytosol)
   Genes: G_PHVUL.002G007200 [PHVUL.002G007200]

6. Acetyl-CoA:L-glutamate N-acetyltransferase (N-ACETYLTRANSFER-RXN), EC 2.3.1.1
   acetyl-CoA + L-glutamate → H+ + CoA + N-acetyl-L-glutamate  (cytosol)
   Genes: G_PHVUL.003G234400 [PHVUL.003G234400] or G_PHVUL.008G259100 [PHVUL.008G259100] or G_PHVUL.007G158000 [PHVUL.007G158000] or G_PHVUL.006G098000 [PHVUL.006G098000] or G_PHVUL.002G010200 [PHVUL.002G010200]

7. ATP:N-acetyl-L-glutamate 5-phosphotransferase (ACETYLGLUTKIN-RXN), EC 2.7.2.8
   ATP + N-acetyl-L-glutamate → ADP + N-acetylglutamyl-phosphate  (cytosol)
   Genes: G_PHVUL.009G099600 [PHVUL.009G099600]

8. N-Acetyl-L-glutamate-5-semialdehyde:NADP+ 5-oxidoreductase (N-ACETYLGLUTPREDUCT-RXN), EC 1.2.1.38
   H+ + NADPH + N-acetylglutamyl-phosphate → phosphate + NADP+ + N-acetyl-L-glutamate 5-semialdehyde  (cytosol)
   Genes: G_PHVUL.003G012000 [PHVUL.003G012000]